Novobiocin biosynthesis in halophilic archaeon DL31
Subsystem of Path2Models BMID000000141091, a genome-scale metabolic model of halophilic archaeon DL31. It holds 2 reactions and 6 genes.
The model assigns no subsystems; reactions are grouped by the KEGG pathway of their KEGG reaction, so a group may be only a fragment of its pathway. Arrows are two-way because the pipeline did not curate directions.

1. L-tyrosine:2-oxoglutarate aminotransferase, EC 2.6.1.1, 2.6.1.5, 2.6.1.57, 2.6.1.9
   2-oxoglutarate + L-tyrosine zwitterion <-> 3-(4-hydroxyphenyl)pyruvate + L-glutamate  (intracellular)
   Genes: Halar_0760 or Halar_0984 or Halar_1572 or Halar_3537

2. Prephenate:NAD+ oxidoreductase(decarboxylating), EC 1.3.1.12, 1.3.1.43, 1.3.1.52
   prephenate + NAD(+) <-> NADH(2-) + CO(2) + 3-(4-hydroxyphenyl)pyruvate  (intracellular)
   Genes: Halar_0734 or MetaCyc_GJDQ_16_MONOMER